biotin-carboxyl carrier protein assembly in an organism or community that the file does not name
Subsystem of ccme_p (ZOROLOLO/Chroococcidiopsis_GEM), a genome-scale metabolic model of an organism or community that the file does not name. It holds 3 reactions and 3 genes.

1. Acetyl-CoA carbon-dioxide ligase, EC 2.1.3.15
   Acetyl-CoA + carboxybiotin => Malonyl-CoA + BIOT  (cytosol)
   Genes: NZ_CP083761_1_2890 and NZ_CP083761_1_3666

2. biotin-carboxyl-carrier-protein:carbon-dioxide ligase (ADP-forming), EC 6.3.4.14
   ATP + H2CO3 + Holo-[carboxylase] => Phosphate + H+ + ADP + Carboxybiotin-carboxyl-carrier protein  (cytosol)
   Genes: NZ_CP083761_1_1294

3. Acetyl-CoA:carbon-dioxide ligase (ADP-forming), EC 2.1.3.15
   Acetyl-CoA + Carboxybiotin-carboxyl-carrier protein => Malonyl-CoA + Holo-[carboxylase]  (cytosol)
   Genes: NZ_CP083761_1_2890 and NZ_CP083761_1_3666